PlantCoreMetabolism v1.3.0 (NAMlab/PlantEd): chorismatebiosynthesis
Organism: an organism or community that the file does not name
21 reactions.

reaction | equation | compartment | EC | gene rule | PMID
DAHPSYN-RXN:2-dehydro-3-deoxyphosphoheptonate aldolase | PHOSPHO-ENOL-PYRUVATE + WATER + ERYTHROSE-4P → 3-DEOXY-D-ARABINO-HEPTULOSONATE-7-P + Pi | plastid | 2.5.1.54 | - | -
3-DEHYDROQUINATE-SYNTHASE-RXN:NIL | 3-DEOXY-D-ARABINO-HEPTULOSONATE-7-P → DEHYDROQUINATE + Pi | plastid | 4.2.3.4 | - | -
3-DEHYDROQUINATE-DEHYDRATASE-RXN:NIL | DEHYDROQUINATE → 3-DEHYDRO-SHIKIMATE + PROTON + WATER | plastid | 4.2.1.10 | - | -
SHIKIMATE-5-DEHYDROGENASE-RXN:Shikimate 5-dehydrogenase | 2 PROTON + NADPH + 3-DEHYDRO-SHIKIMATE → NADP + SHIKIMATE | plastid | 1.1.1.25 | - | -
SHIKIMATE-KINASE-RXN:shikimate-kinase | SHIKIMATE + ATP → SHIKIMATE-5P + 0.9 PROTON + ADP | plastid | 2.7.1.71 | - | -
2.5.1.19-RXN:NIL | PHOSPHO-ENOL-PYRUVATE + SHIKIMATE-5P → Pi + 3-ENOLPYRUVYL-SHIKIMATE-5P | plastid | 2.5.1.19 | - | -
CHORISMATE-SYNTHASE-RXN:Chorismate synthase | 3-ENOLPYRUVYL-SHIKIMATE-5P → Pi + CHORISMATE | plastid | 4.2.3.5 | - | -
DAHPSYN-RXN:2-dehydro-3-deoxyphosphoheptonate aldolase | PHOSPHO-ENOL-PYRUVATE + WATER + ERYTHROSE-4P → 3-DEOXY-D-ARABINO-HEPTULOSONATE-7-P + Pi | plastid | 2.5.1.54 | - | -
3-DEHYDROQUINATE-SYNTHASE-RXN:NIL | 3-DEOXY-D-ARABINO-HEPTULOSONATE-7-P → DEHYDROQUINATE + Pi | plastid | 4.2.3.4 | - | -
3-DEHYDROQUINATE-DEHYDRATASE-RXN:NIL | DEHYDROQUINATE → 3-DEHYDRO-SHIKIMATE + PROTON + WATER | plastid | 4.2.1.10 | - | -
SHIKIMATE-5-DEHYDROGENASE-RXN:Shikimate 5-dehydrogenase | 2 PROTON + NADPH + 3-DEHYDRO-SHIKIMATE → NADP + SHIKIMATE | plastid | 1.1.1.25 | - | -
SHIKIMATE-KINASE-RXN:shikimate-kinase | SHIKIMATE + ATP → SHIKIMATE-5P + 0.9 PROTON + ADP | plastid | 2.7.1.71 | - | -
2.5.1.19-RXN:NIL | PHOSPHO-ENOL-PYRUVATE + SHIKIMATE-5P → 3-ENOLPYRUVYL-SHIKIMATE-5P + Pi | plastid | 2.5.1.19 | - | -
CHORISMATE-SYNTHASE-RXN:Chorismate synthase | 3-ENOLPYRUVYL-SHIKIMATE-5P → Pi + CHORISMATE | plastid | 4.2.3.5 | - | -
DAHPSYN-RXN:2-dehydro-3-deoxyphosphoheptonate aldolase | PHOSPHO-ENOL-PYRUVATE + WATER + ERYTHROSE-4P → 3-DEOXY-D-ARABINO-HEPTULOSONATE-7-P + Pi | plastid | 2.5.1.54 | - | -
3-DEHYDROQUINATE-SYNTHASE-RXN:NIL | 3-DEOXY-D-ARABINO-HEPTULOSONATE-7-P → DEHYDROQUINATE + Pi | plastid | 4.2.3.4 | - | -
3-DEHYDROQUINATE-DEHYDRATASE-RXN:NIL | DEHYDROQUINATE → 3-DEHYDRO-SHIKIMATE + PROTON + WATER | plastid | 4.2.1.10 | - | -
SHIKIMATE-5-DEHYDROGENASE-RXN:Shikimate 5-dehydrogenase | 2 PROTON + NADPH + 3-DEHYDRO-SHIKIMATE → NADP + SHIKIMATE | plastid | 1.1.1.25 | - | -
SHIKIMATE-KINASE-RXN:shikimate-kinase | SHIKIMATE + ATP → SHIKIMATE-5P + 0.9 PROTON + ADP | plastid | 2.7.1.71 | - | -
2.5.1.19-RXN:NIL | PHOSPHO-ENOL-PYRUVATE + SHIKIMATE-5P → 3-ENOLPYRUVYL-SHIKIMATE-5P + Pi | plastid | 2.5.1.19 | - | -
CHORISMATE-SYNTHASE-RXN:Chorismate synthase | 3-ENOLPYRUVYL-SHIKIMATE-5P → Pi + CHORISMATE | plastid | 4.2.3.5 | - | -